One subsystem of v4.1.2 (Halion1/dFBA-Y.lipo), a genome-scale metabolic model of Yarrowia lipolytica: 36 reactions and 35 genes.

1. alanyl-tRNA synthetase, EC 6.1.1.7
   ATP + L-alanine + tRNA(Ala) => AMP + diphosphate + Ala-tRNA(Ala)  (cytoplasm)
   Genes: YALI0B04180g
   Evidence: PMID 7761427
   KEGG R03038
   Note: Reaction included due to bidirectional BLAST with S. cerevisiae gene, added by getModelFromHomology

2. amidase, EC 6.3.5.7
   4-guanidinobutanamide + H2O => 4-guanidinobutanoic acid + ammonium  (cytoplasm)
   Genes: YALI0F23441g
   Note: Reaction included due to orthology and bidirectional BLAST with S. cerevisiae gene, added by getModelFromHomology

3. arginyl-tRNA synthetase, EC 6.1.1.19
   ATP + L-arginine + tRNA(Arg) => AMP + Arg-tRNA(Arg) + diphosphate  (cytoplasm)
   Genes: YALI0E17985g
   KEGG R03646
   Note: Reaction included due to orthology and bidirectional BLAST with S. cerevisiae gene, added by getModelFromHomology

4. arginyl-tRNA synthetase, EC 6.1.1.19
   ATP + L-arginine + tRNA(Arg), mitchondrial => AMP + Arg-tRNA(Arg) + diphosphate  (mitochondrion)
   Genes: YALI0E17985g
   KEGG R03646
   Note: Reaction included due to orthology and bidirectional BLAST with S. cerevisiae gene, added by getModelFromHomology

5. Asparaginyl-tRNA synthetase, EC 6.1.1.22
   ATP + L-asparagine + tRNA(Asn) => AMP + Asn-tRNA(Asn) + diphosphate  (cytoplasm)
   Genes: YALI0E05005g
   Evidence: PMID 9605503
   KEGG R03648
   Note: Reaction included due to orthology and bidirectional BLAST with S. cerevisiae gene, added by getModelFromHomology

6. asparaginyl-tRNA synthetase, miotchondrial, EC 6.1.1.22
   ATP + L-asparagine + tRNA(Asn), mitchondrial => AMP + diphosphate + Asn-tRNA(Asn)  (mitochondrion)
   Genes: YALI0E04939g
   Evidence: PMID 9605503
   KEGG R03648
   Note: Reaction included due to bidirectional BLAST with S. cerevisiae gene, added by getModelFromHomology

7. Aspartyl-tRNA synthetase, EC 6.1.1.12
   ATP + L-aspartate + tRNA(Asp) => AMP + Asp-tRNA(Asp) + diphosphate  (cytoplasm)
   Genes: YALI0D22264g
   Evidence: PMID 3902099
   KEGG R05577
   Note: Reaction included due to orthology and bidirectional BLAST with S. cerevisiae gene, added by getModelFromHomology

8. Aspartyl-tRNA synthetase, EC 6.1.1.12
   ATP + L-aspartate + tRNA(Asp), mitchondrial => AMP + Asp-tRNA(Asp) + diphosphate  (mitochondrion)
   Genes: YALI0F26433g
   Evidence: PMID 2668951
   KEGG R05577
   Note: Reaction included due to orthology and bidirectional BLAST with S. cerevisiae gene, added by getModelFromHomology

9. cysteinyl-tRNA synthetase, EC 6.1.1.16
   ATP + L-cysteine + tRNA(Cys) => AMP + Cys-tRNA(Cys) + diphosphate  (cytoplasm)
   Genes: YALI0D15268g
   Evidence: PMID 9523015
   KEGG R03650
   Note: Reaction included due to orthology and bidirectional BLAST with S. cerevisiae gene, added by getModelFromHomology

10. glutaminyl-tRNA synthetase, EC 6.1.1.18
   ATP + L-glutamine + tRNA(Gln) => AMP + diphosphate + Gln-tRNA(Gln)  (cytoplasm)
   Genes: YALI0C03674g
   Evidence: PMID 2991203
   KEGG R03652
   Note: Reaction included due to orthology and bidirectional BLAST with S. cerevisiae gene, added by getModelFromHomology

11. glutamyl-tRNA synthetase, EC 6.1.1.17
   ATP + L-glutamate + tRNA(Glu) => AMP + diphosphate + Glu-tRNA(Glu)  (cytoplasm)
   Genes: YALI0E28468g
   KEGG R05578
   Note: Reaction included due to orthology and bidirectional BLAST with S. cerevisiae gene, added by getModelFromHomology

12. glutamyl-tRNA synthetase, EC 6.1.1.17
   ATP + L-glutamate + tRNA(Glu), mitchondrial => AMP + diphosphate + Glu-tRNA(Glu)  (mitochondrion)
   Genes: YALI0E17919g
   Evidence: PMID 7607232
   KEGG R05578
   Note: Reaction included due to orthology and bidirectional BLAST with S. cerevisiae gene, added by getModelFromHomology

13. glycyl-tRNA synthetase, EC 6.1.1.14
   ATP + L-glycine + tRNA(Gly) => AMP + diphosphate + Gly-tRNA(Gly)  (cytoplasm)
   Genes: YALI0E14597g
   Evidence: PMID 10874035
   KEGG R03654
   Note: Reaction included due to bidirectional BLAST with S. cerevisiae gene, added by getModelFromHomology

14. histidyl-tRNA synthetase, EC 6.1.1.21
   ATP + L-histidine + tRNA(His) => AMP + diphosphate + His-tRNA(His)  (cytoplasm)
   Genes: YALI0E13123g
   Evidence: PMID 1459448
   KEGG R03655
   Note: Reaction included due to orthology and bidirectional BLAST with S. cerevisiae gene, added by getModelFromHomology

15. histidyl-tRNA synthetase, EC 6.1.1.21
   ATP + L-histidine + tRNA(His), mitchondrial => AMP + diphosphate + His-tRNA(His)  (mitochondrion)
   Genes: YALI0E13123g
   Evidence: PMID 1459448
   KEGG R03655
   Note: Reaction included due to orthology and bidirectional BLAST with S. cerevisiae gene, added by getModelFromHomology

16. isoleucyl-tRNA synthetase, EC 6.1.1.5
   ATP + L-isoleucine + tRNA(Ile) => AMP + diphosphate + Ile-tRNA(Ile)  (cytoplasm)
   Genes: YALI0A00264g
   Evidence: PMID 7619074
   KEGG R03656
   Note: Reaction included due to orthology and bidirectional BLAST with S. cerevisiae gene, added by getModelFromHomology

17. isoleucyl-tRNA synthetase, EC 6.1.1.5
   ATP + L-isoleucine + tRNA(Ile), mitchondrial => AMP + diphosphate + Ile-tRNA(Ile)  (mitochondrion)
   Genes: YALI0C10780g
   Evidence: PMID 7607232
   KEGG R03656
   Note: Reaction included due to orthology and bidirectional BLAST with S. cerevisiae gene, added by getModelFromHomology

18. leucyl-tRNA synthetase, EC 6.1.1.4
   ATP + L-leucine + tRNA(Leu) => AMP + diphosphate + Leu-tRNA(Leu)  (cytoplasm)
   Genes: YALI0E24607g
   Evidence: PMID 9742237
   KEGG R03657
   Note: Reaction included due to orthology and bidirectional BLAST with S. cerevisiae gene, added by getModelFromHomology

19. leucyl-tRNA synthetase, EC 6.1.1.4
   ATP + L-leucine + tRNA(Leu), mitchondrial => AMP + diphosphate + Leu-tRNA(Leu)  (mitochondrion)
   Genes: YALI0F02299g
   Evidence: PMID 1990003
   KEGG R03657
   Note: Reaction included due to orthology and bidirectional BLAST with S. cerevisiae gene, added by getModelFromHomology

20. lysyl-tRNA synthetase, EC 6.1.1.6
   ATP + L-lysine + tRNA(Lys) => AMP + diphosphate + Lys-tRNA(Lys)  (cytoplasm)
   Genes: YALI0F16291g
   Evidence: PMID 2903861
   KEGG R03658
   Note: Reaction included due to orthology and bidirectional BLAST with S. cerevisiae gene, added by getModelFromHomology

21. lysyl-tRNA synthetase, EC 6.1.1.6
   ATP + L-lysine + tRNA(Lys), mitchondrial => AMP + diphosphate + Lys-tRNA(Lys)  (mitochondrion)
   Genes: YALI0D23639g
   Evidence: PMID 2016746
   KEGG R03658
   Note: Reaction included due to orthology with S. cerevisiae gene, added by getModelFromHomology

22. methionyl-tRNA synthetase, EC 6.1.1.10
   ATP + L-methionine + tRNA(Met) => AMP + diphosphate + Met-tRNA(Met)  (cytoplasm)
   Genes: YALI0F29843g
   Evidence: PMID 6304034
   KEGG R03659
   Note: Reaction included due to orthology and bidirectional BLAST with S. cerevisiae gene, added by getModelFromHomology

23. methionyl-tRNA synthetase, EC 6.1.1.10
   ATP + L-methionine + tRNA(Met), mitchondrial => AMP + diphosphate + Met-tRNA(Met)  (mitochondrion)
   Genes: YALI0D03619g
   Evidence: PMID 2645139
   KEGG R03659
   Note: Reaction included due to orthology and bidirectional BLAST with S. cerevisiae gene, added by getModelFromHomology

24. methionyl-tRNA formyltransferase, EC 2.1.2.9
   10-formyl-THF + Met-tRNA(Met) => fMet-tRNA(fMet) + H+ + THF  (mitochondrion)
   Genes: YALI0F06820g
   KEGG R03940
   Note: Reaction included due to orthology with S. cerevisiae gene, added by getModelFromHomology

25. phenylalanyl-tRNA synthetase, EC 6.1.1.20
   ATP + L-phenylalanine + tRNA(Phe) => AMP + diphosphate + Phe-tRNA(Phe)  (cytoplasm)
   Genes: YALI0D16643g and YALI0E22979g
   Evidence: PMID 3049607
   KEGG R03660
   Note: Reaction included due to bidirectional BLAST with S. cerevisiae gene, added by getModelFromHomology

26. phenylalanyl-tRNA synthetase, EC 6.1.1.20
   ATP + L-phenylalanine + tRNA(Phe), mitchondrial => AMP + diphosphate + Phe-tRNA(Phe)  (mitochondrion)
   Genes: YALI0C18535g
   Evidence: PMID 3029120
   KEGG R03660
   Note: Reaction included due to orthology and bidirectional BLAST with S. cerevisiae gene, added by getModelFromHomology

27. prolyl-tRNA synthetase, EC 6.1.1.15
   ATP + L-proline + tRNA(Pro) => AMP + diphosphate + H+ + Pro-tRNA(Pro)  (cytoplasm)
   Genes: YALI0E05027g
   KEGG R03661
   Note: Reaction included due to orthology and bidirectional BLAST with S. cerevisiae gene, added by getModelFromHomology

28. seryl-tRNA synthetase, EC 6.1.1.11
   ATP + L-serine + tRNA(Ser) => AMP + diphosphate + Ser-tRNA(Ser)  (cytoplasm)
   Genes: YALI0B05918g or YALI0F02629g
   Evidence: PMID 3031581
   KEGG R03662
   Note: Reaction included due to orthology and bidirectional BLAST with S. cerevisiae gene, added by getModelFromHomology

29. threonyl-tRNA synthetase, EC 6.1.1.3
   ATP + L-threonine + tRNA(Thr) => AMP + diphosphate + Thr-tRNA(Thr)  (cytoplasm)
   Genes: YALI0A09427g or YALI0F11231g
   Evidence: PMID 2995918
   KEGG R03663

30. threonyl-tRNA synthetase, EC 6.1.1.3
   ATP + L-threonine + tRNA(Thr), mitchondrial => AMP + diphosphate + Thr-tRNA(Thr)  (mitochondrion)
   Genes: YALI0A09427g or YALI0F11231g
   Evidence: PMID 2999113
   KEGG R03663

31. tryptophanyl-tRNA synthetase, EC 6.1.1.2
   ATP + L-tryptophan + tRNA(Trp) => AMP + diphosphate + Trp-tRNA(Trp)  (cytoplasm)
   Genes: YALI0B08943g
   Evidence: PMID 9046085
   KEGG R03664
   Note: Reaction included due to orthology and bidirectional BLAST with S. cerevisiae gene, added by getModelFromHomology

32. tryptophanyl-tRNA synthetase, EC 6.1.1.2
   ATP + L-tryptophan + tRNA(Trp), mitchondrial => AMP + diphosphate + Trp-tRNA(Trp)  (mitochondrion)
   Genes: YALI0C18425g
   Evidence: PMID 2999114
   KEGG R03664
   Note: Reaction included due to orthology and bidirectional BLAST with S. cerevisiae gene, added by getModelFromHomology

33. tyrosyl-tRNA synthetase, EC 6.1.1.1
   ATP + L-tyrosine + tRNA(Tyr) => AMP + diphosphate + Tyr-tRNA(Tyr)  (cytoplasm)
   Genes: YALI0C15224g
   Evidence: PMID 8509419
   KEGG R02918
   Note: Reaction included due to orthology and bidirectional BLAST with S. cerevisiae gene, added by getModelFromHomology

34. tyrosyl-tRNA synthetase, EC 6.1.1.1
   ATP + L-tyrosine + tRNA(Tyr), mitchondrial => AMP + diphosphate + Tyr-tRNA(Tyr)  (mitochondrion)
   Genes: YALI0E29139g
   Evidence: PMID 3315228
   KEGG R02918
   Note: Reaction included due to orthology with S. cerevisiae gene, added by getModelFromHomology

35. valyl-tRNA synthetase, EC 6.1.1.9
   ATP + L-valine + tRNA(Val) => AMP + diphosphate + Val-tRNA(Val)  (cytoplasm)
   Genes: YALI0F20218g
   Evidence: PMID 3294828
   KEGG R03665
   Note: Reaction included due to orthology and bidirectional BLAST with S. cerevisiae gene, added by getModelFromHomology

36. valyl-tRNA synthetase, EC 6.1.1.9
   ATP + L-valine + tRNA(Val), mitchondrial => AMP + diphosphate + Val-tRNA(Val)  (mitochondrion)
   Genes: YALI0F20218g
   Evidence: PMID 3294828
   KEGG R03665
   Note: Reaction included due to orthology and bidirectional BLAST with S. cerevisiae gene, added by getModelFromHomology

Genes: YALI0B04180g, YALI0F23441g, YALI0E17985g, YALI0E05005g, YALI0E04939g, YALI0D22264g, YALI0F26433g, YALI0D15268g, YALI0C03674g, YALI0E28468g, YALI0E17919g, YALI0E14597g, YALI0E13123g, YALI0A00264g, YALI0C10780g, YALI0E24607g, YALI0F02299g, YALI0F16291g, YALI0D23639g, YALI0F06820g, YALI0F29843g, YALI0D03619g, YALI0D16643g, YALI0E22979g, YALI0C18535g, YALI0E05027g, YALI0B05918g, YALI0F02629g, YALI0A09427g, YALI0F11231g, YALI0B08943g, YALI0C18425g, YALI0C15224g, YALI0E29139g, YALI0F20218g

Subsystem: Aminoacyl-tRNA biosynthesis